Taurine and hypotaurine metabolism - Polynucleobacter sp. KF022
KEGG pathway polk00430
Organism: Polynucleobacter sp. KF022 (Prokaryotes > Bacteria > Betaproteobacteria > Polynucleobacter)
The steps and any description are KEGG's general ones. This genome's genes are matched to them by orthology.
Only part of this genome's gene assignments is listed here.
Class: Metabolism > Metabolism of other amino acids

Reactions:
- Acetyl phosphate <=> Acetate. ATP + Acetate <=> ADP + Acetyl phosphate (R00315, EC 2.7.2.1). Catalysed by acetate kinase: ackA (PKF022_05250).
- Taurine => Sulfoacetaldehyde. Taurine + H2O + 2 Ferricytochrome c <=> Sulfoacetaldehyde + Ammonia + 2 Ferrocytochrome c + 2 H+ (R01685, EC 1.4.2.-). Catalysed by taurine dehydrogenase small subunit: PKF022_11110; taurine dehydrogenase large subunit: tauD (PKF022_11120).
- Taurine => 5-L-Glutamyl-taurine. (5-L-Glutamyl)-peptide + Taurine <=> Peptide + 5-L-Glutamyl-taurine (R01687, EC 2.3.2.2). Catalysed by gamma-glutamyltranspeptidase / glutathione hydrolase: PKF022_11140.
- L-Alanine <=> Pyruvate. L-Alanine + NAD+ + H2O <=> Pyruvate + Ammonia + NADH + H+ (R00396, EC 1.4.1.1). Catalysed by alanine dehydrogenase: ald (PKF022_12370).
